Anaplerotic Reactions in an organism or community that the file does not name
Subsystem of SRR9205688.asm1 (Gibbons-Lab/2021_microbiome_course_data), a genome-scale metabolic model of an organism or community that the file does not name. It holds 5 reactions and 5 genes.
The model file names no subsystems; reactions are grouped by the subsystem or pathway that their identifiers have in BiGG, VMH, KEGG or MetaCyc, so a group may be only a fragment of its pathway.

reaction | equation | compartment | EC | gene rule | PMID
ME1: Malic enzyme (NAD) | L-Malate + Nicotinamide adenine dinucleotide => CO2 + Nicotinamide adenine dinucleotide - reduced + Pyruvate | cytosol | 1.1.1.38, 1.1.1.39 | k141_12_40 | -
ME2: Malic enzyme (NADP) | L-Malate + Nicotinamide adenine dinucleotide phosphate => CO2 + Nicotinamide adenine dinucleotide phosphate - reduced + Pyruvate | cytosol | 1.1.1.40 | k141_12_40 | -
PPA: Inorganic diphosphatase | H2O + Diphosphate => H+ + 2 Phosphate | cytosol | 3.6.1.1 | k141_24_63 or k141_44_46 or k141_46_111 | -
PPA2: Inorganic triphosphatase | H2O + Inorganic triphosphate => H+ + Phosphate + Diphosphate | cytosol | 3.6.1.25 | k141_46_111 | -
PPCK: Phosphoenolpyruvate carboxykinase | ATP + Oxaloacetate => ADP + CO2 + Phosphoenolpyruvate | cytosol | 4.1.1.49 | k141_23_154 | -